Butyrivibrio crossotus DSM 2876 (cgj-tang/MAMBO_MCMC_run): Exchange and demand reactions
Organism: Eshraghiella crossota DSM 2876
81 reactions.

Boundary reactions, extracellular, both ways: meso-2,6-Diaminoheptanedioate; acetate; L-alanine; L-arabinose; L-asparagine; L-aspartate(1-); Biotin; calcium(2+); L-cysteinylglycine; Chloride; Co2+; Cu2+; L-cysteine; 2-deoxy-D-ribose; Fe2+; Fe3+; Formate; D-Fructose; D-Galactose; D-glucose; L-glutamate(1-); Glycine; Glycerol 3-phosphate; proton; Water; L-histidine; Hypoxanthine; L-isoleucine; potassium; Lactose; L-leucine; L-lysinium(1+); Maltose; L-methionine; L-Methionine Sulfoxide; magnesium; Mn2+; Sodium; Nicotinate; NMN; hydrogenphosphate; (R)-Pantothenate; L-proline; Putrescine; D-ribose; Riboflavin; sulfate; Spermidine; starch, structure 1 (1,6-{7[1,4-Glc], 4[1,4-Glc]}); L-threonine; uracil; L-valine; Xanthine; aldehydo-D-xylose; Zinc.

Boundary reactions, extracellular, leaves the system: acetaldehyde; L-alanylglycine; L-alanyl-L-histidine; L-alanyl-L-threonine; Arsenobetaine; arsenite; arsenate; butyrate; Cadmium; carbon dioxide; ethanol; Glycyl-L-aspartate; glycine betaine; Hg2+; (R)-lactate; (S)-lactate; Maltohexaose; maltotriose; D-Methionine; L-methionine-R-sulfoxide; Ammonium; Nitrate; O2; Taurine; Urea.

Boundary reactions, cytosol, leaves the system: Produced biomass.